ModelinRefCondition_adcobhex_c (bgoli/cbmpy-dev): Glycolysis / Gluconeogenesis
Organism: an organism or community that the file does not name
22 reactions.
The model file names no subsystems; reactions are grouped by the subsystem or pathway that their identifiers have in BiGG, VMH, KEGG or MetaCyc, so a group may be only a fragment of its pathway.

1. Glucokinase
   ATP + D-Glucose => ADP + H+ + D-Glucose 6-phosphate  (cytosol)

2. enolase, EC 4.2.1.11
   D-Glycerate 2-phosphate <=> H2O + Phosphoenolpyruvate  (cytosol)

3. pyruvate kinase, EC 2.7.1.40
   ADP + H+ + Phosphoenolpyruvate => ATP + Pyruvate  (cytosol)

4. pyruvate dehydrogenase, EC 1.2.1, 1.2.1.51, 1.2.4.1
   NAD+ + CoA + Pyruvate => NADH + CO2 + Acetyl-CoA  (cytosol)

5. phosphoenolpyruvate synthase, EC 2.7.9.2
   ATP + H2O + Pyruvate => 2 H+ + Phosphate + AMP + Phosphoenolpyruvate  (cytosol)

6. Pyruvate-ferredoxin oxidoreductase, EC 1.2.7.1, 1.2.7.11
   CoA + Pyruvate + 2 Oxidized ferredoxin => H+ + CO2 + Acetyl-CoA + 2 Reduced ferredoxin  (cytosol)

7. phosphoglycerate mutase, EC 5.4.2.1, 5.4.2.11, 5.4.2.12
   D-Glycerate 2-phosphate <=> 3-Phospho-D-glycerate  (cytosol)

8. phosphoglycerate kinase, EC 2.7.2.3
   ATP + 3-Phospho-D-glycerate <=> ADP + 3-Phospho-D-glyceroyl phosphate  (cytosol)

9. glyceraldehyde-3-phosphate dehydrogenase (NAD(P)+) (phosphorylating), EC 1.2.1.13, 1.2.1.59
   H+ + NADPH + 3-Phospho-D-glyceroyl phosphate => NADP+ + Phosphate + Glyceraldehyde 3-phosphate  (cytosol)

10. triose-phosphate isomerase, EC 5.3.1.1
   Dihydroxyacetone phosphate <=> Glyceraldehyde 3-phosphate  (cytosol)

11. fructose-bisphosphate aldolase, EC 4.1.2.13
   D-Fructose 1,6-bisphosphate <=> Glyceraldehyde 3-phosphate + Dihydroxyacetone phosphate  (cytosol)

12. Diphosphoglyceromutase, EC 5.4.2.4
   3-Phospho-D-glyceroyl phosphate <=> H+ + 2,3-Disphospho-D-glycerate  (cytosol)

13. hexokinase (D-glucose_ATP), EC 2.7.1.1, 2.7.1.2
   ATP + D-Glucose => ADP + D-Glucose 6-phosphate + H+  (cytosol)

14. Glucose-6-phosphate isomerase, EC 5.3.1.9
   D-Glucose 6-phosphate <=> D-Fructose 6-phosphate  (cytosol)

15. Phosphofructokinase, EC 2.7.1.11
   ATP + D-Fructose 6-phosphate => ADP + H+ + D-Fructose 1,6-bisphosphate  (cytosol)

16. fructose-bisphosphatase, EC 3.1.3.11
   H2O + D-Fructose 1,6-bisphosphate => Phosphate + D-Fructose 6-phosphate  (cytosol)

17. alcohol dehydrogenase (ethanol, NADP), EC 1.1.1.1, 1.1.1.184, 1.1.1.2
   NADP+ + Ethanol <=> H+ + NADPH + Acetaldehyde  (cytosol)

18. glycogen phosphorylase
   Phosphate + Glycogen => D-Glucose 1-phosphate  (cytosol)

19. glucose-1-phosphate adenylyltransferase, EC 2.7.7.27
   ATP + H+ + D-Glucose 1-phosphate => Diphosphate + ADPglucose  (cytosol)

20. glycogen synthase (ADPGlc), EC 2.4.1.21
   ADPglucose => ADP + H+ + Glycogen  (cytosol)

21. 1,4-alpha-glucan branching enzyme (glycogen -> bglycogen), EC 2.4.1.18
   Glycogen => branching glycogen  (cytosol)

22. glycogen phosphorylase, EC 2.4.1.1
   Phosphate + branching glycogen => D-Glucose 1-phosphate  (cytosol)